Propanoate metabolism in Actinomyces urogenitalis S6 C4
Subsystem of AGORA2 Actinomyces urogenitalis S6 C4, a genome-scale metabolic model of Actinomyces urogenitalis S6 C4, version 2.01. It holds 4 reactions and 8 genes.

1. Acetoacetyl Coenzyme A:Acetate Coa-Transferase, EC 6.2.1.16
   Acetoacetate + ATP + CoA -> Acetoacetyl-CoA + AMP + Diphosphate  (cytosol)
   Genes: unknown gene and (HMPREF1626_RS10765 or HMPREF1626_RS10325 or HMPREF1626_RS10760 or HMPREF1626_RS10320)
   Rhea 16120; KEGG R01357; MetaNetX MNXR95136

2. 2-Oxobutanoate formate lyase, EC 2.3.1.54
   2-Oxobutanoate + CoA -> Formate + Propanoyl-CoA  (cytosol)
   Genes: HMPREF1626_RS05735 or HMPREF1626_RS05730
   MetaNetX MNXR3938

3. Phosphate acetyltransferase, EC 2.3.1.8
   phosphate + Propanoyl-CoA -> CoA + Propanoyl phosphate  (cytosol)
   Genes: HMPREF1626_RS03735
   MetaNetX MNXR4501

4. Propionate kinase, EC 2.7.2.1
   ADP + Propanoyl phosphate <-> ATP + Propionate  (cytosol)
   Genes: HMPREF1626_RS03740
   MetaNetX MNXR4375